# Nucleotide excision repair - Amycolatopsis sp. AA4
KEGG pathway amyc03420
Organism: Amycolatopsis sp. AA4 (Prokaryotes > Bacteria > Actinomycetota > Amycolatopsis)
The steps and any description are KEGG's general ones. This genome's genes are matched to them by orthology.
Class: Genetic Information Processing > Replication and repair

## Genes
mfd (CU254_33720): transcription-repair coupling factor [K03723; EC 5.6.2.4]
CU254_22640: excinuclease ABC subunit UvrA [K03701]
CU254_22790: excinuclease ABC subunit B [K03702]
CU254_11625: excinuclease ABC subunit UvrC [K03703]
pcrA (CU254_02560): DNA helicase PcrA [K03657; EC 5.6.2.4]
CU254_04095: ATP-dependent DNA helicase [K03657; EC 5.6.2.4]
CU254_04750: ATP-dependent DNA helicase UvrD2 [K03657; EC 5.6.2.4]
CU254_22895: DNA polymerase I [K02335; EC 2.7.7.7]
CU254_06785: NAD-dependent DNA ligase LigA [K01972; EC 6.5.1.2]
CU254_16275: NAD-dependent DNA ligase LigA [K01972; EC 6.5.1.2]
CU254_35395: helicase [K10843; EC 5.6.2.4]
